Cardiolipin Biosynthesis CL(14:1(11Z)/16:1(11Z)/20:0/22:1(9Z)) (SMP0009278, PW010136)

Organism: Saccharomyces cerevisiae
Category: Metabolic

Summary:
The biosynthesis of cardiolipin (CL) begins in the endoplasmic reticulum. Glycerone phosphate interacts with an NADPH resulting in the release of NADP and glycerol 3-phosphate. Glycerol 3-phosphate reacts with glycerol-3-phosphate O-acyltransferase resulting in the release of 1-acyl-sn-glycerol 3-phosphate (lysophosphatidic acid or LysoPA). The resulting compound reacts with an acyl-CoA via lysophosphatidate acyltransferase, resulting in the release of a phosphatidic acid (PA or 1,2-diacyl-sn-glycerol 3-phosphate). Phosphatidic acid is transported to the mitochondrial outer membrane. Once in, it gets transported into the mitochondrial inner membrane. The phosphatidic acid reacts with cytidine triphosphate through a phosphatidate cytidyltransferase resulting in the release of a CDP-diacylglycerol (CDP-DG). The resulting compound reacts with a glycerol 3-phosphate through a CDP-diacylglycerol-glycerol-3-phosphate 3-phosphatidyltransferase resulting in the release of cytidine monophosphate and phosphatidylglycerophosphate (PGP). PGP reacts with phosphatidylglycerophosphatase GEP4 resulting in the release of phosphatidylglycerol (PG). PG reacts with a CDP-DG through a cardiolipin synthase resulting in the release of CL and cytidine monophosphate. Cardiolipin remodelling begins with the removal of an acyl chain to form 1-monolysocardiolipin (1-MLCL) via the lipase Cld1p. This is followed by the enzyme Taz1p transferring an acyl chain from a phospholipid (e.g. phosphatidylcholine) to reform cardiolipin.

Proteins:
Glycerol-3-phosphate O-acyltransferase 2 (GPT2, P36148); Glycerol-3-phosphate O-acyltransferase 1 (SCT1, P32784); acyl-CoA:lyso-phospholipid acyltransferase (ALE1, Q08548); Probable 1-acyl-sn-glycerol-3-phosphate acyltransferase (SLC1, P33333); Lipase 4 (TGL4, P36165); Lysophosphatidic acid:oleoyl-CoA acyltransferase 1 (LOA1, Q06508); Lipase 5 (TGL5, Q12043); CDP-diacylglycerol--glycerol-3-phosphate 3-phosphatidyltransferase (PGS1, P25578); Phosphatidate cytidylyltransferase, mitochondrial (TAM41, P53230); Phosphatidylglycerophosphatase GEP4, mitochondrial (GEP4, P38812); Protein UPS1, mitochondrial (UPS1, Q05776); Mitochondrial distribution and morphology protein 34 (MDM34, P53083); Phosphatidate cytidylyltransferase (CDS1, P38221); Mitochondrial distribution and morphology protein 35 (MDM35, O60200); Maintenance of mitochondrial morphology protein 1 (MMM1, P41800); Mitochondrial distribution and morphology protein 10 (MDM10, P18409); Mitochondrial distribution and morphology protein 12 (MDM12, Q92328); Cardiolipin synthase (CMP-forming) (CRD1, Q07560); lipase Cldp1 (CENPK1137D_3078, N1P9W4); transacylase Taz1p (CENPK1137D_1833, N1NWI7)

Metabolites:
(2E)-Hexadecenoyl-CoA; 1-MLCL(0:0/16:0/16:0/16:0); 1-palmitoylglycerol 3-phosphate; 2-MLCL(16:0/16:0/16:0/0:0); CDP-DG(14:1(11Z)/16:1(11Z)); CDP-DG(20:0/22:1(9Z)); CL(14:1(11Z)/16:1(11Z)/20:0/22:1(9Z)); Coenzyme A; Cytidine monophosphate; Cytidine triphosphate; Glycerol 3-phosphate; Glycerone phosphate; Hydrogen Ion; NADP; NADPH; PA(14:1(11Z)/16:1(11Z)); PG(14:1(11Z)/16:1(11Z)); PGP(14:1(11Z)/16:1(11Z)); Palmityl-CoA; Phosphate; Pyrophosphate; Water

Reactions and transport:
1. Hydrogen Ion + Glycerone phosphate + NADPH => NADP + Glycerol 3-phosphate
2. (2E)-Hexadecenoyl-CoA + Glycerol 3-phosphate => Coenzyme A + 1-palmitoylglycerol 3-phosphate; catalyst: Glycerol-3-phosphate O-acyltransferase (GPT2, SCT1)
3. Palmityl-CoA + 1-palmitoylglycerol 3-phosphate => Coenzyme A + PA(14:1(11Z)/16:1(11Z)); catalyst: oleoyl-CoA: lysophosphatidate acyltransferase (LOA1, ALE1, TGL4, SLC1, TGL5)
4. Transport: PA(14:1(11Z)/16:1(11Z)) [Endoplasmic Reticulum] => PA(14:1(11Z)/16:1(11Z)) [Mitochondrial Outer Membrane]; transporter: ERMES COMPLEX (MMM1, MDM12, MDM10, MDM34)
5. Transport: PA(14:1(11Z)/16:1(11Z)) [Mitochondrial Outer Membrane] => PA(14:1(11Z)/16:1(11Z)) [Inner Membrane]; transporter: Ups1/Mdm35p heterodimer (UPS1, MDM35)
6. Cytidine triphosphate + Hydrogen Ion + PA(14:1(11Z)/16:1(11Z)) => CDP-DG(14:1(11Z)/16:1(11Z)) + Pyrophosphate; catalyst: Phosphatidate cytidylyltransferase (CDS1, TAM41); EC 2.7.7.41
7. CDP-DG(14:1(11Z)/16:1(11Z)) + Glycerol 3-phosphate => Cytidine monophosphate + Hydrogen Ion + PGP(14:1(11Z)/16:1(11Z)); catalyst: CDP-diacylglycerol--glycerol-3-phosphate 3-phosphatidyltransferase (PGS1); EC 2.7.8.5
8. Water + PGP(14:1(11Z)/16:1(11Z)) => PG(14:1(11Z)/16:1(11Z)) + Phosphate; catalyst: Phosphatidylglycerophosphatase GEP4, mitochondrial (GEP4); EC 3.1.3.27
9. PG(14:1(11Z)/16:1(11Z)) + CDP-DG(20:0/22:1(9Z)) => Cytidine monophosphate + Hydrogen Ion + CL(14:1(11Z)/16:1(11Z)/20:0/22:1(9Z)); catalyst: Cardiolipin synthase (CMP-forming) (CRD1); EC 2.7.8.41
10. CL(14:1(11Z)/16:1(11Z)/20:0/22:1(9Z)) => CL(14:1(11Z)/16:1(11Z)/20:0/22:1(9Z)) (the change is not specified)
11. CL(14:1(11Z)/16:1(11Z)/20:0/22:1(9Z)) => 1-MLCL(0:0/16:0/16:0/16:0); catalyst: lipase Cldp1 (CENPK1137D_3078)
12. 1-MLCL(0:0/16:0/16:0/16:0) => 2-MLCL(16:0/16:0/16:0/0:0)
13. 2-MLCL(16:0/16:0/16:0/0:0) => 2-MLCL(16:0/16:0/16:0/0:0) (the change is not specified)
14. 2-MLCL(16:0/16:0/16:0/0:0) => CL(14:1(11Z)/16:1(11Z)/20:0/22:1(9Z)); catalyst: transacylase Taz1p (CENPK1137D_1833)